BiGGr 1412834_4: Unassigned
Organism: Escherichia coli FAP1 (genome 1412834.4)
26 reactions and 36 genes.
The model file names no subsystems; reactions are grouped by the subsystem or pathway that their identifiers have in BiGG, VMH, KEGG or MetaCyc, so a group may be only a fragment of its pathway.

reaction | equation | compartment | EC | gene rule | PMID
HCO3 equilibration reaction | CO2 + H2O ⇌ hydrogencarbonate + hydron | cytosol | - | CKAPEBPO_00639 or CKAPEBPO_00832 | -
superoxide dismutase | 2 hydron + 2 superoxide → hydrogen peroxide + dioxygen | cytosol | - | CKAPEBPO_04533 or CKAPEBPO_02156 | -
uricase | 2 H2O + dioxygen + 7H-purine-2,6,8-triol → 1-(5-hydroxy-2-oxo-2,3-dihydroimidazol-4-yl)urea + CO2 + hydrogen peroxide | cytosol | 1.7.3.3 | - | -
NADH peroxidase | hydrogen peroxide + hydron + NADH(2-) → 2 H2O + NAD(1-) | cytosol | 1.11.1.1 | CKAPEBPO_01086 and CKAPEBPO_01085 | -
betaine-aldehyde dehydrogenase | betaine aldehyde + H2O + NAD(1-) → glycine betaine + 2 hydron + NADH(2-) | cytosol | 1.2.1.8 | CKAPEBPO_00800 | -
choline dehydrogenase | choline + NAD(1-) → betaine aldehyde + hydron + NADH(2-) | cytosol | 1.1.1, 1.1.1.1 | CKAPEBPO_00799 | -
betaine-aldehyde dehydrogenase | betaine aldehyde + H2O + NADP(3-) → glycine betaine + 2 hydron + NADPH(4-) | cytosol | 1.2.1.8 | CKAPEBPO_00800 | -
Flavodoxin reductase (NADPH) | 2 Flavodoxin semi oxidized + NADPH(4-) → 2 Flavodoxin reduced + hydron + NADP(3-) | cytosol | - | (CKAPEBPO_04593 and CKAPEBPO_03411) or (CKAPEBPO_04593 and CKAPEBPO_01160) | -
Cyanide sulfurtransferase | Thiosulfate + hydrogen cyanide → hydron + sulfite + thiocyanate | cytosol | - | CKAPEBPO_04011 or CKAPEBPO_03180 or CKAPEBPO_03033 | -
catalase | 2 hydrogen peroxide → 2 H2O + dioxygen | cytosol | 1.11.1.21, 1.11.1.6 | CKAPEBPO_02235 or CKAPEBPO_04615 | -
superoxide dismutase | 2 hydron + 2 superoxide → hydrogen peroxide + dioxygen | periplasm | 1.15.1.1 | CKAPEBPO_02146 | -
Phosphonate hydrogenase (periplasm) | H2O + hydrogenphosphite → dihydrogen + phosphate | periplasm | - | CKAPEBPO_00868 | -
Glutaredoxin reductase | Glutaredoxin (oxidized) + 2 glutathionate(1-) → Glutaredoxin (reduced) + glutathione disulfide(2-) | cytosol | - | CKAPEBPO_01589 or CKAPEBPO_04223 or CKAPEBPO_02154 or CKAPEBPO_01375 | -
Trans-aconitate methyltransferase | trans-aconitate(3-) + (S)-S-adenosyl-L-methionine → (2E)-3-(methoxycarbonyl)pent-2-enedioate(2-) + S-adenosyl-L-homocysteine zwitterion | cytosol | 2.1.1.144 | CKAPEBPO_02045 | -
Selenophosphate synthase | ATP(4-) + H2O + selanide → Selenophosphate + adenosine 5'-monophosphate(2-) + phosphate | cytosol | - | CKAPEBPO_02268 | -
Apolipoprotein N-acyltransferase (phosphatidylethanolamine, periplasm) | Applipoprotein + 1,2-dihexadecanoyl-sn-glycero-3-phosphoethanolamine zwitterion → 2-hexadecanoyl-sn-glycero-3-phosphoethanolamine zwitterion + Lipoprotein | periplasm | - | CKAPEBPO_02178 and CKAPEBPO_01136 | -
Apolipoprotein N-acyltransferase (phosphatidylglycerol, periplasm) | Applipoprotein + Phosphatidylglycerol (dihexadecanoyl, n-C16:0) → 2-Acyl-sn-glycero-3-phosphoglycerol (n-C16:0) + Lipoprotein | periplasm | - | CKAPEBPO_02178 and CKAPEBPO_01136 | -
Hydrogen peroxide reductase (thioredoxin) | Reduced thioredoxin + hydrogen peroxide → Oxidized thioredoxin + 2 H2O | cytosol | - | (CKAPEBPO_04394 and CKAPEBPO_02987) or CKAPEBPO_02211 or (CKAPEBPO_03094 and CKAPEBPO_02987) | -
DsbC:glutathione thiotransferase | Protein disulfide isomerase II (oxidized) + 2 glutathionate(1-) → Protein disulfide isomerase II (reduced) + glutathione disulfide(2-) | periplasm | - | CKAPEBPO_03409 | -
DsbG:glutathione thiotransferase | Periplasmic disulfide isomerase/thiol-disulphide oxidase (oxidized) + 2 glutathionate(1-) → Periplasmic disulfide isomerase/thiol-disulphide oxidase (reduced) + glutathione disulfide(2-) | periplasm | - | CKAPEBPO_01084 | -
DsbA protein reoxidation reaction (aerobic) | Periplasmic protein disulfide isomerase I (reduced) [periplasm] + ubiquinone-8 [cytosol] → Periplasmic protein disulfide isomerase I (oxidized) [periplasm] + ubiquinol-8 [cytosol] | several | - | CKAPEBPO_01686 and CKAPEBPO_04475 | -
DsbA protein reoxidation reaction (anaerobic) | Periplasmic protein disulfide isomerase I (reduced) [periplasm] + menaquinone-8 [cytosol] → Periplasmic protein disulfide isomerase I (oxidized) [periplasm] + menaquinol-8 [cytosol] | several | - | CKAPEBPO_01686 and CKAPEBPO_04475 | -
DsbD reductase | Fused thiol:disulfide interchange protein (oxidized) + Reduced thioredoxin → Fused thiol:disulfide interchange protein (reduced) + Oxidized thioredoxin | cytosol | - | (CKAPEBPO_03094 and CKAPEBPO_00178) or (CKAPEBPO_04394 and CKAPEBPO_00178) | -
tellurite methyltransferase | (S)-S-adenosyl-L-methionine + tellurite → S-adenosyl-L-homocysteine zwitterion + methanetelluronate(1-) | cytosol | - | CKAPEBPO_01945 | -
glutathione peridoxase | 2 glutathionate(1-) + hydrogen peroxide → glutathione disulfide(2-) + 2 H2O | cytosol | 1.11.1.9 | CKAPEBPO_02211 | -
aconitate isomerase (spontaneous) | trans-aconitate(3-) ⇌ cis-aconitate(3-) | cytosol | 5.3.3.7 | none (spontaneous) | -